fatty acid beta-oxidation II (peroxisome) in an organism or community that the file does not name
Subsystem of filtered-Reactions.tbl (DriesClose/Validation-PaRMMoSaHN), a genome-scale metabolic model of an organism or community that the file does not name. It holds 5 reactions and 1 gene.

1. acyl-CoA oxidase (octadecanoyl-CoA), peroxisomal, EC 1.3.3.6
   H+ + O2 + strcoa → H2O2 + (2E)-Octadecenoyl-CoA  (cytosol)
   Genes: BPNJPA_01080

2. acyl-CoA oxidase (hexadecanoyl-CoA), peroxisomal, EC 1.3.3.6
   O2 + Palmitoyl-CoA → H2O2 + (2E)-Hexadecenoyl-CoA  (cytosol)
   Genes: BPNJPA_01080

3. acyl-CoA oxidase, EC 1.3.3.6
   O2 + Myristoyl-CoA → H2O2 + (2E)-Tetradecenoyl-CoA  (cytosol)
   Genes: BPNJPA_01080

4. acyl-CoA oxidase (dodecanoyl-CoA), peroxisomal, EC 1.3.3.6
   O2 + Lauroyl-CoA → H2O2 + (2E)-Dodecenoyl-CoA  (cytosol)
   Genes: BPNJPA_01080

5. acyl-CoA oxidase (decanoyl-CoA), peroxisomal, EC 1.3.3.6
   O2 + Decanoyl-CoA → H2O2 + (2E)-Decenoyl-CoA  (cytosol)
   Genes: BPNJPA_01080